A KEGG organism pathway
Organism: Staphylococcus aureus subsp. aureus M013 (CA-MRSA) (Prokaryotes > Bacteria > Bacilli > Staphylococcus)
The steps and any description are KEGG's general ones. This genome's genes are matched to them by orthology.
Only part of this genome's gene assignments is listed here.

## Reaction sequence 1 (genes listed for only part of it)
1. Chorismate <=> Isochorismate. Reaction R01717.
2. Isochorismate => 2-Succinyl-5-enolpyruvyl-6-hydroxy-3-cyclohexene-1-carboxylate. Isochorismate + 2-Oxoglutarate <=> 2-Succinyl-5-enolpyruvyl-6-hydroxy-3-cyclohexene-1-carboxylate + CO2 (R08165, EC 2.2.1.9). Catalysed by 2-succinyl-5-enolpyruvyl-6-hydroxy-3-cyclohexene-1-carboxylate synthase: menD (M013TW_0973).
3. 2-Succinyl-5-enolpyruvyl-6-hydroxy-3-cyclohexene-1-carboxylate => (1R,6R)-6-Hydroxy-2-succinylcyclohexa-2,4-diene-1-carboxylate. 2-Succinyl-5-enolpyruvyl-6-hydroxy-3-cyclohexene-1-carboxylate <=> (1R,6R)-6-Hydroxy-2-succinylcyclohexa-2,4-diene-1-carboxylate + Pyruvate (R08166, EC 4.2.99.20). Catalysed by 2-succinyl-6-hydroxy-2,4-cyclohexadiene-1-carboxylate synthase: menH (M013TW_0974).
4. (1R,6R)-6-Hydroxy-2-succinylcyclohexa-2,4-diene-1-carboxylate => 2-Succinylbenzoate. 2-Succinylbenzoate + H2O <=> (1R,6R)-6-Hydroxy-2-succinylcyclohexa-2,4-diene-1-carboxylate (R04031, EC 4.2.1.113). Catalysed by o-succinylbenzoate synthase: menC (M013TW_1805).
5. 2-Succinylbenzoate => 2-Succinylbenzoyl-CoA. ATP + 2-Succinylbenzoate + CoA <=> AMP + Diphosphate + 2-Succinylbenzoyl-CoA (R04030, EC 6.2.1.26). Catalysed by o-succinylbenzoate---CoA ligase: menE (M013TW_1806).
6. 2-Succinylbenzoyl-CoA <=> 1,4-Dihydroxy-2-naphthoyl-CoA. 2-Succinylbenzoyl-CoA <=> 1,4-Dihydroxy-2-naphthoyl-CoA + H2O (R07263, EC 4.1.3.36). Catalysed by naphthoate synthase: menB (M013TW_0975).
7. 1,4-Dihydroxy-2-naphthoyl-CoA => 1,4-Dihydroxy-2-naphthoate. 1,4-Dihydroxy-2-naphthoyl-CoA + H2O <=> 1,4-Dihydroxy-2-naphthoate + CoA (R07262, EC 3.1.2.28). Catalysed by 1,4-dihydroxy-2-naphthoyl-CoA hydrolase: M013TW_0863.
8. 1,4-Dihydroxy-2-naphthoate + all-trans-Polyprenyl diphosphate => Demethylmenaquinol. Reaction R10757.
9. Demethylmenaquinol => Menaquinol. Reaction R09736.

The pathway described above: Ubiquinone and other terpenoid-quinone biosynthesis - Staphylococcus aureus subsp. aureus M013 (CA-MRSA)
KEGG pathway suu00130
Class: Metabolism > Metabolism of cofactors and vitamins

## Modules complete in this genome
* Menaquinone biosynthesis, chorismate (+ polyprenyl-PP) => menaquinol (M00116)
